A KEGG organism pathway
Organism: Brucella abortus 63 75 (Prokaryotes > Bacteria > Alphaproteobacteria > Brucella)
The steps and any description are KEGG's general ones. This genome's genes are matched to them by orthology.

[Reactions]
- 3-Hydroxyanthranilate => Cinnavalininate. 2 3-Hydroxyanthranilate + 4 Oxygen <=> Cinnavalininate + 2 Superoxide + 2 Hydrogen peroxide + 2 H+ (R02670, EC 1.11.1.6). Catalysed by catalase: katA (DK49_2436).
- Indole-3-acetaldehyde => Indole-3-acetate. Indole-3-acetaldehyde + NAD+ + H2O <=> Indole-3-acetate + NADH + H+ (R02678, EC 1.2.1.3). Catalysed by aldehyde dehydrogenase (NAD+): DK49_2065, aldA (DK49_2696), DK49_3017.
- (Indol-3-yl)acetamide => Indole-3-acetate. (Indol-3-yl)acetamide + H2O <=> Indole-3-acetate + Ammonia (R03096, EC 3.5.1.4). Catalysed by amidase: DK49_2205, DK49_3101.
- 2-Oxoadipate => Glutaryl-CoA. 2-Oxoadipate + CoA + NAD+ <=> Glutaryl-CoA + CO2 + NADH + H+ (R01933, EC 1.2.1.-). Catalysed by dihydrolipoyl dehydrogenase: lpdA (DK49_1619), lpdA (DK49_2560), lpdA (DK49_889); 2-oxoglutarate dehydrogenase E2 component (dihydrolipoamide succinyltransferase): sucB (DK49_1623).
- Glutaryl-CoA => Crotonoyl-CoA. Glutaryl-CoA + Electron-transferring flavoprotein <=> Crotonoyl-CoA + Reduced electron-transferring flavoprotein + CO2 (R02488, EC 1.3.8.6). Catalysed by glutaryl-CoA dehydrogenase: DK49_848.
- Crotonoyl-CoA => (S)-3-Hydroxybutanoyl-CoA. (S)-3-Hydroxybutanoyl-CoA <=> Crotonoyl-CoA + H2O (R03026, EC 4.2.1.17). Catalysed by enoyl-CoA hydratase: DK49_1871, DK49_3086; 3-hydroxyacyl-CoA dehydrogenase / enoyl-CoA hydratase / 3-hydroxybutyryl-CoA epimerase: DK49_2808.
- (S)-3-Hydroxybutanoyl-CoA => Acetoacetyl-CoA. (S)-3-Hydroxybutanoyl-CoA + NAD+ <=> Acetoacetyl-CoA + NADH + H+ (R01975, EC 1.1.1.35). Catalysed by 3-hydroxyacyl-CoA dehydrogenase / enoyl-CoA hydratase / 3-hydroxybutyryl-CoA epimerase: DK49_2808.
- Acetoacetyl-CoA => Acetyl-CoA. 2 Acetyl-CoA <=> CoA + Acetoacetyl-CoA (R00238, EC 2.3.1.9). Catalysed by acetyl-CoA C-acetyltransferase: phbA (DK49_1483), DK49_2489, DK49_2809.
- 5-Hydroxyindoleacetaldehyde => 5-Hydroxyindoleacetate. 5-Hydroxyindoleacetaldehyde + NAD+ + H2O <=> 5-Hydroxyindoleacetate + H+ + NADH (R04903, EC 1.2.1.3). Catalysed by aldehyde dehydrogenase (NAD+): DK49_2065, aldA, DK49_3017.

This pathway is Tryptophan metabolism - Brucella abortus 63 75.
KEGG pathway babt00380
Class: Metabolism > Amino acid metabolism
